One subsystem of GCA_036503815.1 (dienerlab/2026_strain_course), a genome-scale metabolic model of an organism or community that the file does not name: 7 reactions and 13 genes.

- ATP + Acetate <-> ADP + Acetylphosphate in the cytosol. ATP:acetate phosphotransferase (EC 2.7.2.1), encoded by AP027764_1_1356 or AP027764_1_1357 or AP027764_1_1497 or AP027764_1_2029 or AP027764_1_647.
- ATP + Propionate <-> ADP + Propionyl phosphate in the cytosol. ATP:propanoate phosphotransferase (EC 2.7.2.15, 2.7.2.1), encoded by AP027764_1_1356 or AP027764_1_1357 or AP027764_1_1497 or AP027764_1_2029 or AP027764_1_647.
- H2O + 5-10-Methenyltetrahydrofolate <-> H+ + 10-Formyltetrahydrofolate in the cytosol. 5,10-Methenyltetrahydrofolate 5-hydrolase(decyclizing) (EC 3.5.4.9), encoded by AP027764_1_3278.
- H2O + 10-Formyltetrahydrofolate -> H+ + Formate + Tetrahydrofolate in the cytosol. 10-Formyltetrahydrofolate amidohydrolase (EC 3.5.1.10), encoded by AP027764_1_2612.
- NAD + Formate -> CO2 + NADH in the cytosol. Formate:NAD+ oxidoreductase (EC 1.17.1.9), encoded by AP027764_1_2402 or AP027764_1_4365.
- H2O + H+ + Guanine -> NH3 + XAN in the cytosol. Guanine aminohydrolase (EC 3.5.4.3), encoded by AP027764_1_884.
- H2O + NAD + HYXN <-> H+ + NADH + XAN in the cytosol. hypoxanthine:NAD+ oxidoreductase (EC 1.17.1.4), encoded by AP027764_1_3534 or AP027764_1_886 or AP027764_1_901.

Genes: AP027764_1_1356, AP027764_1_1357, AP027764_1_1497, AP027764_1_2029, AP027764_1_647, AP027764_1_2402, AP027764_1_4365, AP027764_1_2612, AP027764_1_3278, AP027764_1_884, AP027764_1_3534, AP027764_1_886, AP027764_1_901

Subsystem: purine nucleobases degradation I (anaerobic)